KBase model GCF_001444405.1: Pentose phosphate pathway
Organism: Pseudoalteromonas phenolica
13 reactions and 14 genes.
The model file names no subsystems; reactions are grouped by the subsystem or pathway that their identifiers have in BiGG, VMH, KEGG or MetaCyc, so a group may be only a fragment of its pathway.

1. 2-Deoxy-D-ribose 1-phosphate 1,5-phosphomutase, EC 5.4.2.7
   deoxyribose-1-phosphate <=> deoxyribose-5-phosphate  (cytosol)
   Genes: PP2015_RS19995

2. 2-deoxy-D-ribose-5-phosphate acetaldehyde-lyase (D-glyceraldehyde-3-phosphate-forming), EC 4.1.2.4
   deoxyribose-5-phosphate <=> Acetaldehyde + Glyceraldehyde3-phosphate  (cytosol)
   Genes: PP2015_RS00985

3. 2-dehydro-3-deoxy-D-gluconate-6-phosphate D-glyceraldehyde-3-phosphate-lyase, EC 4.1.2.-, 4.1.2.14
   2-Keto-3-deoxy-6-phosphogluconate <=> Pyruvate + Glyceraldehyde3-phosphate  (cytosol)
   Genes: PP2015_RS06490

4. sedoheptulose-7-phosphate:D-glyceraldehyde-3-phosphate glyceronetransferase, EC 2.2.1.2
   Glyceraldehyde3-phosphate + Sedoheptulose7-phosphate <=> D-fructose-6-phosphate + D-Erythrose4-phosphate  (cytosol)
   Genes: PP2015_RS13845

5. Sedoheptulose-7-phosphate:D-glyceraldehyde-3-phosphate glycolaldehyde transferase, EC 2.2.1.1
   Glyceraldehyde3-phosphate + Sedoheptulose7-phosphate <=> ribose-5-phosphate + D-Xylulose5-phosphate  (cytosol)
   Genes: PP2015_RS13785 or PP2015_RS04705 or PP2015_RS04710

6. D-ribose-5-phosphate aldose-ketose-isomerase, EC 5.3.1.6
   ribose-5-phosphate <=> D-Ribulose5-phosphate  (cytosol)
   Genes: PP2015_RS14045

7. D-Ribulose-5-phosphate 3-epimerase, EC 5.1.3.1
   D-Ribulose5-phosphate <=> D-Xylulose5-phosphate  (cytosol)
   Genes: PP2015_RS15300

8. ATP:D-ribose-5-phosphate diphosphotransferase, EC 2.7.6.1
   ATP + ribose-5-phosphate <=> AMP + H+ + PRPP  (cytosol)
   Genes: PP2015_RS13450

9. D-Ribose 1,5-phosphomutase, EC 5.4.2.2, 5.4.2.7
   Ribose 1-phosphate <=> ribose-5-phosphate  (cytosol)
   Genes: PP2015_RS19995

10. beta-D-Glucose-6-phosphate:NADP+ 1-oxoreductase, EC 1.1.1.49
   NADP + beta-D-Glucose 6-phosphate <=> NADPH + H+ + 6-phospho-D-glucono-1-5-lactone  (cytosol)
   Genes: PP2015_RS06570

11. 6-Phospho-D-glucono-1,5-lactone lactonohydrolase, EC 3.1.1.31
   H2O + 6-phospho-D-glucono-1-5-lactone => H+ + 6-Phospho-D-gluconate  (cytosol)
   Genes: PP2015_RS06575

12. 6-Phospho-D-gluconate hydro-lyase(2-dehydro-3-deoxy-6-phospho-D-gluconate-forming), EC 4.2.1.12
   6-Phospho-D-gluconate => H2O + 2-Keto-3-deoxy-6-phosphogluconate  (cytosol)
   Genes: PP2015_RS06485

13. 6-Phospho-D-gluconate:NADP+ 2-oxidoreductase (decarboxylating), EC 1.1.1.351, 1.1.1.44
   NADP + 6-Phospho-D-gluconate => NADPH + CO2 + D-Ribulose5-phosphate  (cytosol)
   Genes: PP2015_RS08385